S57_minglc_871_04-11-2021 (andreas-wagner-uzh/community-assembly-2022): Glycolysis / Gluconeogenesis
Organism: an organism or community that the file does not name
3 reactions.
The model file names no subsystems; reactions are grouped by the subsystem or pathway that their identifiers have in BiGG, VMH, KEGG or MetaCyc, so a group may be only a fragment of its pathway.

1. pyruvate:thiamin diphosphate acetaldehydetransferase (R00014)
   Pyruvate + TPP → CO2 + 2-Hydroxyethyl-ThPP  (cytosol)

2. 3-Phospho-D-glyceroyl phosphate 2,3-phosphomutase (R01662)
   1,3-Bisphospho-D-glycerate ⇌ DPG  (cytosol)

3. ITP:oxaloacetate carboxy-lyase (transphosphorylating) (R00726)
   Oxaloacetate + ITP → CO2 + Phosphoenolpyruvate + IDP  (cytosol)